Biotin metabolism in Leptospira interrogans serovar Copenhageni
Subsystem of Leptospira interrogans serovar Copenhageni str. Fiocruz L1-130 (ModelSEED/ProjectNotebooks), a genome-scale metabolic model of Leptospira interrogans serovar Copenhageni. It holds 4 reactions and 4 genes.
The model file names no subsystems; reactions are grouped by the subsystem or pathway that their identifiers have in BiGG, VMH, KEGG or MetaCyc, so a group may be only a fragment of its pathway.

1. Biotin:CoA ligase (AMP-forming), EC 6.2.1.11, 6.3.4.10, 6.3.4.11
   Biotinyl-5-AMP + PPi -> ATP + H+ + BIOT  (cytosol)
   Genes: peg_2710

2. 6-Carboxyhexanoyl-CoA:L-alanine C-carboxyhexanoyltransferase, EC 2.3.1.47
   H+ + Pimeloyl-CoA + L-Alanine -> 8-Amino-7-oxononanoate + CoA + CO2  (cytosol)
   Genes: peg_1732

3. S-Adenosyl-L-methionine:8-amino-7-oxononanoate aminotransferase, EC 2.6.1.62
   8-Amino-7-oxononanoate + S-Adenosyl-L-methionine <-> 7-8-Diaminononanoate + S-Adenosyl-4-methylthio-2-oxobutanoate  (cytosol)
   Genes: peg_1730

4. 7,8-Diaminononanoate:carbon-dioxide cyclo-ligase, EC 6.3.3.3
   ATP + CO2 + 7-8-Diaminononanoate -> 3 H+ + ADP + Dethiobiotin + Phosphate  (cytosol)
   Genes: peg_1731